2751153.3 (emmamglass/ProbioticsAndWomensHealth): Transport
Organism: Coprobacter secundus subsp. similis
41 reactions.
The model file names no subsystems; reactions are grouped by the subsystem or pathway that their identifiers have in BiGG, VMH, KEGG or MetaCyc, so a group may be only a fragment of its pathway.

- Co2+ [extracellular] <-> Co2+ [cytosol]. cobalt (Co+2) transport via diffusion (extracellular to periplasm), no gene assigned.
- H2O [extracellular] + Mg [extracellular] + ATP [cytosol] -> ADP [cytosol] + Phosphate [cytosol] + H+ [cytosol] + Mg [cytosol]. Mg2+-Importing Atpase (EC 3.6.3.2, 7.2.2.m), no gene assigned.
- L-Glutamate [extracellular] + L-Proline [extracellular] <-> L-Glutamate [cytosol] + L-Proline [cytosol]. -, no gene assigned.
- L-Glutamate [extracellular] + L-Aspartate [extracellular] <-> L-Glutamate [cytosol] + L-Aspartate [cytosol]. aspartate-glutamate peroxisomal shuttle, no gene assigned.
- Thyminose [extracellular] <-> Thyminose [cytosol]. Trans-Rxnavi-26433.Ce.Brachyexp.2-Deoxyribose_2-Deoxyribose, no gene assigned.
- Inosine [extracellular] <-> Inosine [cytosol]. inosine transport via diffusion (extracellular to periplasm), no gene assigned.
- Riboflavin [extracellular] <-> Riboflavin [cytosol]. Riboflavin permease, no gene assigned.
- Tetrathionate [extracellular] + methymenaquinol 7 [extracellular] <-> methylmenaquinone 7 [cytosol] + 2 H2S2O3 [cytosol]. Tetrathionate Reductase, no gene assigned.
- Menaquinol 8 [extracellular] + Trithionate [extracellular] <-> Menaquinone 8 [cytosol] + Sulfite [cytosol] + H2S2O3 [cytosol]. Trithionate Reductase, no gene assigned.
- H+ [extracellular] + Sulfite [extracellular] <-> H+ [cytosol] + Sulfite [cytosol]. sulfate transport exchange via proton symport, no gene assigned.
- Sulfite [extracellular] + 3 methymenaquinol 7 [extracellular] <-> 3 H2O [cytosol] + H2S [cytosol] + 3 methylmenaquinone 7 [cytosol]. Sulfite Reductase (methylmenaquinone), no gene assigned.
- Nicotinamide [extracellular] <-> Nicotinamide [cytosol]. Nicotinamide acid uptake, no gene assigned.
- 2 L-Methionine [extracellular] + 2 H+ [extracellular] <-> 2 L-Methionine [cytosol] + 2 H+ [cytosol]. Cotransport of L-methionine and H+, no gene assigned.
- L-Valine [extracellular] <-> L-Valine [cytosol]. Trans-Rxnbwi-115362.Ce.Maizeexp.Val_Val, no gene assigned.
- Deoxyuridine [extracellular] <-> Deoxyuridine [cytosol]. Trans-Rxnavi-26458.Ce.Brachyexp.Deoxyuridine_Deoxyuridine, no gene assigned.
- Thiamin [extracellular] <-> Thiamin [cytosol]. Thiamine transport via diffusion (extracellular to periplasm), no gene assigned.
- 2 L-Phenylalanine [extracellular] + 2 H+ [extracellular] <-> 2 L-Phenylalanine [cytosol] + 2 H+ [cytosol]. Cotransport of L-phenylalanine and H+, no gene assigned.
- Ca2+ [extracellular] <-> Ca2+ [cytosol]. calcium (Ca+2) transport via diffusion (extracellular to periplasm), no gene assigned.
- Allantoate [extracellular] <-> Allantoate [cytosol]. Allantoate Permease, no gene assigned.
- Sulfate [extracellular] + 2 Na+ [extracellular] <-> Sulfate [cytosol] + 2 Na+ [cytosol]. sulfate transport via sodium symport, no gene assigned.
- 2 H+ [extracellular] + 2 L-Histidine [extracellular] <-> 2 H+ [cytosol] + 2 L-Histidine [cytosol]. Cotransport of L-histidine and H+, no gene assigned.
- 3 ADP [cytosol] + 3 Phosphate [extracellular] + 14 H+ [extracellular] <-> 3 H2O [cytosol] + 3 ATP [cytosol] + 11 H+ [cytosol]. Light_rxn_2, no gene assigned.
- 2 H+ [extracellular] + 2 L-Leucine [extracellular] <-> 2 H+ [cytosol] + 2 L-Leucine [cytosol]. Cotransport of L-leucine and H+, no gene assigned.
- Pyridoxol [extracellular] <-> Pyridoxol [cytosol]. Vitamin B6 Transport (Plasma Membrane), no gene assigned.
- BIOT [extracellular] <-> BIOT [cytosol]. TRANS-RXN0-240.cp, no gene assigned.
- Folate [extracellular] <-> Folate [cytosol]. Folate Transport (Plasma Membrane), no gene assigned.
- L-Tyrosine [extracellular] <-> L-Tyrosine [cytosol]. L-tyrosine transport via diffusion (extracellular to periplasm), no gene assigned.
- 2 NADPH [cytosol] + O2 [cytosol] + 14 H+ [cytosol] -> 2 H2O [extracellular] + 2 NADP [cytosol] + 12 H+ [extracellular]. Light_rxn_1, no gene assigned.
- H+ [extracellular] + Nitrite [extracellular] + 3 Menaquinol 8 [extracellular] -> 2 H2O [cytosol] + NH3 [cytosol] + 3 Menaquinone 8 [cytosol]. nitrite Reductase (Menaquinole-8, periplasm), no gene assigned.
- 2 Cl- [extracellular] + H+ [extracellular] <-> H+ [cytosol] + 2 Cl- [cytosol]. Chloride/Proton Antiport, no gene assigned.
- Mn2+ [extracellular] <-> Mn2+ [cytosol]. manganese transport in via permease (no H+), no gene assigned.
- L-Tryptophan [extracellular] <-> L-Tryptophan [cytosol]. tryptophan uptake, no gene assigned.
- 2 L-Serine [extracellular] + 2 H+ [extracellular] <-> 2 L-Serine [cytosol] + 2 H+ [cytosol]. Cotransport of L-serine and H+, no gene assigned.
- L-Asparagine [extracellular] + Na+ [extracellular] <-> L-Asparagine [cytosol] + Na+ [cytosol]. Asparagine/Na+ symporter, no gene assigned.
- L-Arginine [extracellular] + L-Glutamine [extracellular] <-> L-Arginine [cytosol] + L-Glutamine [cytosol]. sodium independent glutamine/arginine exchange, no gene assigned.
- L-Isoleucine [extracellular] + Na+ [extracellular] <-> L-Isoleucine [cytosol] + Na+ [cytosol]. L-Isoleucine Transport In Via Sodium Symport, no gene assigned.
- L-Threonine [extracellular] <-> L-Threonine [cytosol]. L-threonine transport via diffusion (extracellular to periplasm), no gene assigned.
- 2 L-Alanine [extracellular] + 2 H+ [extracellular] <-> 2 L-Alanine [cytosol] + 2 H+ [cytosol]. Cotransport of L-alanine and H+, no gene assigned.
- L-Lysine [extracellular] <-> L-Lysine [cytosol]. L-lysine transport via diffusion (extracellular to periplasm), no gene assigned.
- 2 H+ [extracellular] + 2 L-Cysteine [extracellular] <-> 2 H+ [cytosol] + 2 L-Cysteine [cytosol]. Cotransport of L-cysteine and H+, no gene assigned.
- 2 Glycine [extracellular] + 2 H+ [extracellular] <-> 2 Glycine [cytosol] + 2 H+ [cytosol]. Cotransport of L-glycine and H+, no gene assigned.